NT5011 (franciscozorrilla/melanie_screen_GEMs): Glycolysis / Gluconeogenesis
Organism: an organism or community that the file does not name
20 reactions and 32 genes.
The model file names no subsystems; reactions are grouped by the subsystem or pathway that their identifiers have in BiGG, VMH, KEGG or MetaCyc, so a group may be only a fragment of its pathway.

reaction | equation | compartment | EC | gene rule | PMID
ALCD2y: Alcohol dehydrogenase (ethanol, NADP) | Ethanol + NADP+ ⇌ Acetaldehyde + H+ + NADPH | cytosol | 1.1.1.1, 1.1.1.184, 1.1.1.2 | NZ_LR027880_1_2623 or NZ_LR027880_1_784 | -
ENO: Enolase | D-Glycerate 2-phosphate ⇌ H2O + Phosphoenolpyruvate | cytosol | 4.2.1.11 | NZ_LR027880_1_1225 or NZ_LR027880_1_3429 | -
PYK: Pyruvate kinase | ADP + H+ + Phosphoenolpyruvate → ATP + Pyruvate | cytosol | 2.7.1.40 | NZ_LR027880_1_812 | -
LDH_L: L-lactate dehydrogenase | L-Lactate + NAD+ ⇌ H+ + NADH + Pyruvate | cytosol | 1.1.1.27 | NZ_LR027880_1_1686 or NZ_LR027880_1_319 | -
G6PI3: Glucose 6 phosphate isomerase | Beta D glucose 6 phosphate ⇌ D-Fructose 6-phosphate | cytosol | 5.3.1.9 | NZ_LR027880_1_3678 | -
PFK: Phosphofructokinase | ATP + D-Fructose 6-phosphate → ADP + D-Fructose 1,6-bisphosphate + H+ | cytosol | 2.7.1.11 | NZ_LR027880_1_1093 or NZ_LR027880_1_149 or NZ_LR027880_1_892 | -
FBA: Fructose-bisphosphate aldolase | D-Fructose 1,6-bisphosphate ⇌ Dihydroxyacetone phosphate + Glyceraldehyde 3-phosphate | cytosol | 4.1.2.13 | NZ_LR027880_1_568 | -
TPI: Triose-phosphate isomerase | Dihydroxyacetone phosphate ⇌ Glyceraldehyde 3-phosphate | cytosol | 5.3.1.1 | NZ_LR027880_1_1256 | -
GAPD: Glyceraldehyde-3-phosphate dehydrogenase | Glyceraldehyde 3-phosphate + NAD+ + Phosphate ⇌ 3-Phospho-D-glyceroyl phosphate + H+ + NADH | cytosol | 1.2.1.59 | NZ_LR027880_1_1254 | -
PGK: Phosphoglycerate kinase | 3-Phospho-D-glycerate + ATP ⇌ 3-Phospho-D-glyceroyl phosphate + ADP | cytosol | 2.7.2.3 | NZ_LR027880_1_1255 | -
FBP: Fructose-bisphosphatase | D-Fructose 1,6-bisphosphate + H2O → D-Fructose 6-phosphate + Phosphate | cytosol | 3.1.3.11 | NZ_LR027880_1_2843 | -
PGI: Glucose-6-phosphate isomerase | D-Glucose 6-phosphate ⇌ D-Fructose 6-phosphate | cytosol | 5.3.1.9 | NZ_LR027880_1_3678 | -
PGM: Phosphoglycerate mutase | D-Glycerate 2-phosphate ⇌ 3-Phospho-D-glycerate | cytosol | 5.4.2.12 | NZ_LR027880_1_1258 or NZ_LR027880_1_158 or NZ_LR027880_1_3671 or NZ_LR027880_1_3854 or NZ_LR027880_1_664 | -
G6PP: Glucose-6-phosphate phosphatase | D-Glucose 6-phosphate + H2O → D-Glucose + Phosphate | cytosol | 3.1.3.9 | NZ_LR027880_1_48 | -
HEX1: Hexokinase (D-glucose:ATP) | ATP + D-Glucose → ADP + D-Glucose 6-phosphate + H+ | cytosol | 2.7.1.2 | NZ_LR027880_1_215 or NZ_LR027880_1_237 | -
GLBRAN2: 1,4-alpha-glucan branching enzyme (glycogen -> bglycogen) | Glycogen → Branching glycogen | cytosol | 2.4.1.18 | NZ_LR027880_1_3826 | -
GLCP2: Glycogen phosphorylase | Branching glycogen + Phosphate → D-Glucose 1-phosphate | cytosol | 2.4.1.1 | NZ_LR027880_1_3137 or NZ_LR027880_1_863 | -
GLGC: Glucose-1-phosphate adenylyltransferase | ATP + D-Glucose 1-phosphate + H+ → ADPglucose + Diphosphate | cytosol | 2.7.7.27 | NZ_LR027880_1_3410 or NZ_LR027880_1_3411 | -
GLCS1: Glycogen synthase (ADPGlc) | ADPglucose → ADP + Glycogen + H+ | cytosol | 2.4.1.21 | NZ_LR027880_1_1708 or NZ_LR027880_1_1942 | -
GLCP: Glycogen phosphorylase | Glycogen + Phosphate → D-Glucose 1-phosphate | cytosol | - | NZ_LR027880_1_3137 or NZ_LR027880_1_3826 or NZ_LR027880_1_547 or NZ_LR027880_1_863 | -